HOT1A3_Majority_nogap_model_SEED_model (wosnat/HOT1A3-model): Galactose metabolism
Organism: an organism or community that the file does not name
11 reactions and 7 genes.
The model file names no subsystems; reactions are grouped by the subsystem or pathway that their identifiers have in BiGG, VMH, KEGG or MetaCyc, so a group may be only a fragment of its pathway.

- ATP + D-Tagatose 6-phosphate ⇌ ADP + H+ + D-Tagatose 1,6-biphosphate in the cytosol_0. ATP:D-tagatose-6-phosphate 1-phosphotransferase (EC 2.7.1.11, 2.7.1.144, 2.7.1.56), encoded by ACZ81_RS10020.
- UDP-glucose ⇌ UDP-galactose in the cytosol_0. UDPglucose 4-epimerase (EC 5.1.3.2), encoded by ACZ81_RS04670.
- UDP-glucose + D-Galactose 1-phosphate ⇌ UDP-galactose + Glucose-1-phosphate in the cytosol_0. UDPglucose:alpha-D-galactose-1-phosphate uridylyltransferase (EC 2.7.7.12), encoded by ACZ81_RS00970.
- H2O + Stachyose → Galactose + Melitose in the cytosol_0. a-galactosidase (stachyose) (EC 3.2.1.22), encoded by ACZ81_RS01000.
- H2O + O2 + Galactose → H2O2 + H+ + D-Galactonate in the cytosol_0. D-Galactose:oxygen 6-oxidoreductase (EC 1.1.3.9), encoded by ACZ81_RS12345.
- D-Galactonate → H2O + 2-Dehydro-3-deoxy-D-galactonate in the cytosol_0. D-Galactonate hydro-lyase (EC 4.2.1.6), encoded by ACZ81_RS03220.
- H2O + Melibiose ⇌ D-Glucose + Galactose in the cytosol_0. melibiose galactohydrolase (EC 3.2.1.22), encoded by ACZ81_RS01000.
- ATP + Galactose → ADP + H+ + D-Galactose 1-phosphate in the cytosol_0. ATP:D-galactose 1-phosphotransferase (EC 2.7.1.6), encoded by ACZ81_RS00975.
- H2O + Melitose → Sucrose + Galactose in the cytosol_0. Raffinose galactohydrolase (EC 3.2.1.22), encoded by ACZ81_RS01000.
- H2O + Manninotriose → Galactose + Melibiose in the cytosol_0. rxn03838 (EC 3.2.1.22), encoded by ACZ81_RS01000.
- ATP + alpha-D-Galactose → ADP + H+ + D-Galactose 1-phosphate in the cytosol_0. ATP:D-galactose 1-phosphotransferase (EC 2.7.1.6), encoded by ACZ81_RS00975.